One subsystem of Morganella_morganii_subsp_morganii_KT (opencobra/cobratoolbox), a genome-scale metabolic model of Morganella morganii: 129 reactions and 9 genes.

- (R)-3-hydroxy-cis-dodec-5-enoyl-[acyl-carrier protein] → H2O + trans-3-cis-5-dodecenoyl-[acyl-carrier protein] in the cytosol. 3-hydroxyacyl-[acyl-carrier-protein] dehydratase (n-C12:1) (EC 4.2.1.61), no gene assigned.
- H+ + NADH + trans-3-cis-5-dodecenoyl-[acyl-carrier protein] → NAD+ + cis-dodec-5-enoyl-[acyl-carrier protein] (n-C12:1) in the cytosol. enoyl-[acyl-carrier-protein] reductase (NADH) (n-C12:1) (EC 1.3.1.9), no gene assigned.
- H+ + Malonyl-[acyl-carrier protein] + cis-dodec-5-enoyl-[acyl-carrier protein] (n-C12:1) → acyl carrier protein + CO2 + 3-oxo-cis-myristol-7-eoyl-[acyl-carrier protein] in the cytosol. 3-oxoacyl-[acyl-carrier-protein] synthase (n-C14:1) (EC 2.3.1.41), no gene assigned.
- acyl carrier protein + ATP + laurate → Dodecanoyl-ACP (n-C12:0ACP) + AMP + Diphosphate in the cytosol. acyl-[acyl-carrier-protein] synthetase  (n-C12:0) (EC 6.2.1.), no gene assigned.
- H+ + Malonyl-[acyl-carrier protein] + Dodecanoyl-ACP (n-C12:0ACP) → acyl carrier protein + CO2 + 3-Oxotetradecanoyl-[acyl-carrier protein] in the cytosol. 3-oxoacyl-[acyl-carrier-protein] synthase (n-C14:0) (EC 2.3.1.86), encoded by (g.24411.CDS.2234 and g.24411.CDS.2581) or g.24411.CDS.297.
- H+ + NADPH + 3-Oxotetradecanoyl-[acyl-carrier protein] ⇌ NADP+ + (R)-3-Hydroxytetradecanoyl-[acyl-carrier protein] in the cytosol. 3-oxoacyl-[acyl-carrier-protein] reductase (n-C14:0) (EC 1.1.1.100, 2.3.1.-, 2.3.1.85), encoded by g.24411.CDS.2315 or g.24411.CDS.3616.
- (R)-3-Hydroxytetradecanoyl-[acyl-carrier protein] → H2O + trans-Tetradec-2-enoyl-[acyl-carrier protein] in the cytosol. 3-hydroxyacyl-[acyl-carrier-protein] dehydratase (n-C14:0) (EC 2.3.1.-, 2.3.1.85, 2.3.1.86), encoded by g.24411.CDS.664.
- H+ + NADH + trans-Tetradec-2-enoyl-[acyl-carrier protein] → NAD+ + Myristoyl-ACP (n-C14:0ACP) in the cytosol. enoyl-[acyl-carrier-protein] reductase (NADH) (n-C14:0) (EC 2.3.1.-), encoded by g.24411.CDS.781.
- H+ + Malonyl-[acyl-carrier protein] + Myristoyl-ACP (n-C14:0ACP) → acyl carrier protein + CO2 + 3-Oxohexadecanoyl-[acyl-carrier protein] in the cytosol. 3-oxoacyl-[acyl-carrier-protein] synthase (n-C16:0) (EC 2.3.1.86), encoded by (g.24411.CDS.2234 and g.24411.CDS.2581) or g.24411.CDS.297.
- H+ + NADPH + 3-Oxohexadecanoyl-[acyl-carrier protein] ⇌ NADP+ + R-3-hydroxypalmitoyl-[acyl-carrier protein] in the cytosol. 3-oxoacyl-[acyl-carrier-protein] reductase (n-C16:0) (EC 1.1.1.100, 2.3.1.-, 2.3.1.85), encoded by g.24411.CDS.2315 or g.24411.CDS.3616.
- R-3-hydroxypalmitoyl-[acyl-carrier protein] → H2O + trans-Hexadec-2-enoyl-[acyl-carrier protein] in the cytosol. 3-hydroxyacyl-[acyl-carrier-protein] dehydratase (n-C16:0) (EC 2.3.1.-, 2.3.1.85, 2.3.1.86), encoded by g.24411.CDS.664.
- H+ + NADH + trans-Hexadec-2-enoyl-[acyl-carrier protein] → NAD+ + Palmitoyl-ACP (n-C16:0ACP) in the cytosol. enoyl-[acyl-carrier-protein] reductase (NADH) (n-C16:0) (EC 1.3.1.9), encoded by g.24411.CDS.781.
- H+ + Malonyl-[acyl-carrier protein] + Palmitoyl-ACP (n-C16:0ACP) → acyl carrier protein + CO2 + 3-Oxooctadecanoyl-[acyl-carrier protein] in the cytosol. 3-oxoacyl-[acyl-carrier-protein] synthase (n-C18:0) (EC 2.3.1.41), encoded by g.24411.CDS.2581 and g.24411.CDS.2234.
- H+ + NADPH + 3-Oxooctadecanoyl-[acyl-carrier protein] ⇌ NADP+ + (R)-3-Hydroxyoctadecanoyl-[acyl-carrier protein] in the cytosol. 3-oxoacyl-[acyl-carrier-protein] reductase (n-C18:0) (EC 1.1.1.100), encoded by g.24411.CDS.3616 or g.24411.CDS.2315.
- (R)-3-Hydroxyoctadecanoyl-[acyl-carrier protein] → H2O + trans-octadec-2-enoyl-[acyl-carrier protein] in the cytosol. 3-hydroxyacyl-[acyl-carrier-protein] dehydratase (n-C18:0) (EC 2.3.1.-, 4.2.1.-, 4.2.1.61), no gene assigned.
- H+ + NADH + trans-octadec-2-enoyl-[acyl-carrier protein] → NAD+ + Octadecanoyl-ACP (n-C18:0ACP) in the cytosol. enoyl-[acyl-carrier-protein] reductase (NADH) (n-C18:0) (EC 1.3.1.9), encoded by g.24411.CDS.781.
- 2 H+ + NADPH + Malonyl-[acyl-carrier protein] + Myristoyl-ACP (n-C14:0ACP) → NADP+ + acyl carrier protein + R-3-hydroxypalmitoyl-[acyl-carrier protein] + CO2 in the cytosol. 3-hydroxy-palmetoyl-ACP synthesis, no gene assigned.
- (R)-3-hydroxy-cis-myristol-7-eoyl-[acyl-carrier protein] → H2O + trans-3-cis-7-myristoleoyl-[acyl-carrier protein] in the cytosol. 3-hydroxyacyl-[acyl-carrier-protein] dehydratase (n-C14:1) (EC 4.2.1.61), no gene assigned.
- H+ + NADH + trans-3-cis-7-myristoleoyl-[acyl-carrier protein] → NAD+ + cis-tetradec-7-enoyl-[acyl-carrier protein] (n-C14:1) in the cytosol. enoyl-[acyl-carrier-protein] reductase (NADH) (n-C14:1) (EC 1.3.1.9), no gene assigned.
- H+ + Malonyl-[acyl-carrier protein] + cis-tetradec-7-enoyl-[acyl-carrier protein] (n-C14:1) → acyl carrier protein + CO2 + 3-oxo-cis-palm-9-eoyl-[acyl-carrier protein] in the cytosol. 3-oxoacyl-[acyl-carrier-protein] synthase (n-C16:1) (EC 2.3.1.41), no gene assigned.
- (R)-3-hydroxy-cis-palm-9-eoyl-[acyl-carrier protein] → H2O + trans-3-cis-9-palmitoleoyl-[acyl-carrier protein] in the cytosol. 3-hydroxyacyl-[acyl-carrier-protein] dehydratase (n-C16:1) (EC 4.2.1.61), no gene assigned.
- H+ + NADH + trans-3-cis-9-palmitoleoyl-[acyl-carrier protein] → NAD+ + cis-hexadec-9-enoyl-[acyl-carrier protein] (n-C16:1) in the cytosol. enoyl-[acyl-carrier-protein] reductase (NADH) (n-C16:1) (EC 1.3.1.9), no gene assigned.
- H+ + Malonyl-[acyl-carrier protein] + cis-hexadec-9-enoyl-[acyl-carrier protein] (n-C16:1) → acyl carrier protein + CO2 + 3-oxo-cis-vacc-11-enoyl-[acyl-carrier protein] in the cytosol. 3-oxoacyl-[acyl-carrier-protein] synthase (n-C18:1) (EC 2.3.1.179), no gene assigned.
- (R)-3-hydroxy-cis-vacc-11-enoyl-[acyl-carrier protein] → H2O + trans-3-cis-11-vacceoyl-[acyl-carrier protein] in the cytosol. 3-hydroxyacyl-[acyl-carrier-protein] dehydratase (n-C18:1) (EC 4.2.1.61), no gene assigned.
- H+ + NADH + trans-3-cis-11-vacceoyl-[acyl-carrier protein] → NAD+ + cis-octadec-11-enoyl-[acyl-carrier protein] (n-C18:1) in the cytosol. enoyl-[acyl-carrier-protein] reductase (NADH) (n-C18:1) (EC 1.3.1.9), no gene assigned.
- H+ + Malonyl-[acyl-carrier protein] + cis-dec-3-enoyl-[acyl-carrier protein] (n-C10:1) → acyl carrier protein + CO2 + 3-oxo-cis-dodec-5-enoyl-[acyl-carrier protein] in the cytosol. 3-oxoacyl-[acyl-carrier-protein] synthase (n-C12:1) (EC 2.3.1.41), no gene assigned.
- H+ + Malonyl-[acyl-carrier protein] + 2-methylpropionyl-ACP,isobutyryl-ACP → acyl carrier protein + CO2 + 4-methyl-3-oxo-pentanoyl-ACP in the cytosol. 2-methylpropionyl-ACPmalonyl-[acyl-carrier-protein] C-acyltransferase (decarboxylating), encoded by g.24411.CDS.2581 and g.24411.CDS.2234.
- H+ + NADPH + 4-methyl-3-oxo-pentanoyl-ACP ⇌ NADP+ + 4-methyl-3-hydroxy-pentanoyl-ACP in the cytosol. 4-methyl-3-oxo-pentanoyl-ACPNADP+ oxidoreductase, encoded by g.24411.CDS.2315 or g.24411.CDS.3616.
- H+ + Malonyl-[acyl-carrier protein] + 3-methylbutanoyl-ACP,isovaleryl-ACP → acyl carrier protein + CO2 + 5-methyl-3-oxo-hexanoyl-ACP in the cytosol. 3-methylbutanoyl-ACPmalonyl-[acyl-carrier-protein] C-acyltransferase (decarboxylating), encoded by g.24411.CDS.2234 and g.24411.CDS.2581.
- H+ + NADPH + 5-methyl-3-oxo-hexanoyl-ACP ⇌ NADP+ + 5-methyl-3-hydroxy-hexanoyl-ACP in the cytosol. 5-methyl-3-oxo-hexanoyl-ACPNADP+ oxidoreductase, encoded by g.24411.CDS.3616 or g.24411.CDS.2315.
- 5-methyl-3-hydroxy-hexanoyl-ACP → H2O + 5-methyl-trans-hex-2-enoyl-ACP in the cytosol. 5-methyl-3-hydroxy-hexanoyl-ACP hydro-lyase, encoded by unknown gene.
- H+ + NADH + 5-methyl-trans-hex-2-enoyl-ACP → NAD+ + 5-methyl-hexanoyl-ACP in the cytosol. 5-methyl-trans-hex-2-enoyl-ACPNAD+ oxidoreductase (A-specific), encoded by g.24411.CDS.781.
- H+ + Malonyl-[acyl-carrier protein] + 5-methyl-hexanoyl-ACP → acyl carrier protein + CO2 + 7-methyl-3-oxo-octanoyl-ACP in the cytosol. 5-methyl-hexanoyl-ACPmalonyl-[acyl-carrier-protein] C-acyltransferase (decarboxylating), encoded by g.24411.CDS.2581 and g.24411.CDS.2234.
- H+ + NADPH + 7-methyl-3-oxo-octanoyl-ACP ⇌ NADP+ + 7-methyl-3-hydroxy-octanoyl-ACP in the cytosol. 7-methyl-3-oxo-octanoyl-ACPNADP+ oxidoreductase, encoded by g.24411.CDS.3616 or g.24411.CDS.2315.
- 7-methyl-3-hydroxy-octanoyl-ACP → H2O + 7-methyl-trans-oct-2-enoyl-ACP in the cytosol. 7-methyl-3-hydroxy-octanoyl-ACP hydro-lyase, encoded by unknown gene.
- H+ + NADH + 7-methyl-trans-oct-2-enoyl-ACP → NAD+ + 7-methyl-octanoyl-ACP in the cytosol. 7-methyl-trans-oct-2-enoyl-ACPNAD+ oxidoreductase (A-specific), encoded by g.24411.CDS.781.
- H+ + Malonyl-[acyl-carrier protein] + 7-methyl-octanoyl-ACP → acyl carrier protein + CO2 + 9-methyl-3-oxo-decanoyl-ACP in the cytosol. 7-methyl-octanoyl-ACPmalonyl-[acyl-carrier-protein] C-acyltransferase (decarboxylating), encoded by g.24411.CDS.2234 and g.24411.CDS.2581.
- H+ + NADPH + 9-methyl-3-oxo-decanoyl-ACP ⇌ NADP+ + 9-methyl-3-hydroxy-decanoyl-ACP in the cytosol. 9-methyl-3-oxo-decanoyl-ACPNADP+ oxidoreductase, encoded by g.24411.CDS.2315 or g.24411.CDS.3616.
- 9-methyl-3-hydroxy-decanoyl-ACP → H2O + 9-methyl-trans-dec-2-enoyl-ACP in the cytosol. 9-methyl-3-hydroxy-decanoyl-ACP hydro-lyase, encoded by unknown gene.
- H+ + NADH + 9-methyl-trans-dec-2-enoyl-ACP → NAD+ + 9-methyl-decanoyl-ACP in the cytosol. 9-methyl-trans-dec-2-enoyl-ACPNAD+ oxidoreductase (A-specific), encoded by g.24411.CDS.781.
- H+ + Malonyl-[acyl-carrier protein] + 9-methyl-decanoyl-ACP → acyl carrier protein + CO2 + 11-methyl-3-oxo-dodecanoyl-ACP in the cytosol. 9-methyl-decanoyl-ACPmalonyl-[acyl-carrier-protein] C-acyltransferase (decarboxylating), encoded by g.24411.CDS.2234 and g.24411.CDS.2581.
- H+ + NADPH + 11-methyl-3-oxo-dodecanoyl-ACP ⇌ NADP+ + 11-methyl-3-hydroxy-dodecanoyl-ACP in the cytosol. 11-methyl-3-oxo-dodecanoyl-ACPNADP+ oxidoreductase, encoded by g.24411.CDS.2315 or g.24411.CDS.3616.
- 11-methyl-3-hydroxy-dodecanoyl-ACP → H2O + 11-methyl-trans-dodec-2-enoyl-ACP in the cytosol. 11-methyl-3-hydroxy-dodecanoyl-ACP hydro-lyase, encoded by unknown gene.
- H+ + NADH + 11-methyl-trans-dodec-2-enoyl-ACP → NAD+ + 11-methyl-dodecanoyl-ACP in the cytosol. 11-methyl-trans-dodec-2-enoyl-ACPNAD+ oxidoreductase (A-specific), encoded by g.24411.CDS.781.
- H+ + Malonyl-[acyl-carrier protein] + 11-methyl-dodecanoyl-ACP → acyl carrier protein + CO2 + 13-methyl-3-oxo-tetra-decanoyl-ACP in the cytosol. 11-methyl-dodecanoyl-ACPmalonyl-[acyl-carrier-protein] C-acyltransferase (decarboxylating), encoded by g.24411.CDS.2234 and g.24411.CDS.2581.
- H+ + NADPH + 13-methyl-3-oxo-tetra-decanoyl-ACP ⇌ NADP+ + 13-methyl-3-hydroxy-tetra-decanoyl-ACP in the cytosol. 13-methyl-3-oxo-tetra-decanoyl-ACPNADP+ oxidoreductase, encoded by g.24411.CDS.3616 or g.24411.CDS.2315.
- 13-methyl-3-hydroxy-tetra-decanoyl-ACP → H2O + 13-methyl-trans-tetra-dec-2-enoyl-ACP in the cytosol. 13-methyl-3-hydroxy-tetra-decanoyl-ACP hydro-lyase, encoded by unknown gene.
- H+ + NADH + 13-methyl-trans-tetra-dec-2-enoyl-ACP → NAD+ + 13-methyl-tetra-decanoyl-ACP in the cytosol. 13-methyl-trans-tetra-dec-2-enoyl-ACPNAD+ oxidoreductase (A-specific), encoded by g.24411.CDS.781.
- H+ + Malonyl-[acyl-carrier protein] + 13-methyl-tetra-decanoyl-ACP → acyl carrier protein + CO2 + 15-methyl-3-oxo-hexa-decanoyl-ACP in the cytosol. 13-methyl-tetra-decanoyl-ACPmalonyl-[acyl-carrier-protein] C-acyltransferase (decarboxylating), encoded by g.24411.CDS.2581 and g.24411.CDS.2234.
- H+ + NADPH + 15-methyl-3-oxo-hexa-decanoyl-ACP ⇌ NADP+ + 15-methyl-3-hydroxy-hexa-decanoyl-ACP in the cytosol. 15-methyl-3-oxo-hexa-decanoyl-ACPNADP+ oxidoreductase, encoded by g.24411.CDS.3616 or g.24411.CDS.2315.
- 15-methyl-3-hydroxy-hexa-decanoyl-ACP → H2O + 15-methyl-trans-hexa-dec-2-enoyl-ACP in the cytosol. 15-methyl-3-hydroxy-hexa-decanoyl-ACP hydro-lyase, encoded by unknown gene.
- H+ + NADH + 15-methyl-trans-hexa-dec-2-enoyl-ACP → NAD+ + 15-methyl-hexa-decanoyl-ACP in the cytosol. 15-methyl-trans-hexa-dec-2-enoyl-ACPNAD+ oxidoreductase (A-specific), encoded by g.24411.CDS.781.
- H+ + 2-methylbutanoyl-ACP,2-methylbutyryl-ACP + Malonyl-[acyl-carrier protein] → acyl carrier protein + CO2 + 4-methyl-3-oxo-hexanoyl-ACP in the cytosol. 4-methyl-3-oxo-hexanoyl-ACPmalonyl-[acyl-carrier-protein] C-acyltransferase (decarboxylating), encoded by g.24411.CDS.2234 and g.24411.CDS.2581.
- H+ + NADPH + 4-methyl-3-oxo-hexanoyl-ACP ⇌ NADP+ + 4-methyl-3-hydroxy-hexanoyl-ACP in the cytosol. 4-methyl-3-oxo-hexanoyl-ACPNADP+ oxidoreductase, encoded by g.24411.CDS.2315 or g.24411.CDS.3616.
- 4-methyl-3-hydroxy-hexanoyl-ACP → H2O + 4-methyl-trans-hex-2-enoyl-ACP in the cytosol. 4-methyl-3-hydroxy-hexanoyl-ACP hydro-lyase, encoded by unknown gene.
- H+ + NADH + 4-methyl-trans-hex-2-enoyl-ACP → NAD+ + 4-methyl-hexanoyl-ACP in the cytosol. 4-methyl-trans-hex-2-enoyl-ACPNAD+ oxidoreductase (A-specific), encoded by g.24411.CDS.781.
- H+ + Malonyl-[acyl-carrier protein] + 4-methyl-hexanoyl-ACP → acyl carrier protein + CO2 + 6-methyl-3-oxo-octanoyl-ACP in the cytosol. 4-methyl-hexanoyl-ACPmalonyl-[acyl-carrier-protein] C-acyltransferase (decarboxylating), encoded by g.24411.CDS.2234 and g.24411.CDS.2581.
- H+ + NADPH + 6-methyl-3-oxo-octanoyl-ACP ⇌ NADP+ + 6-methyl-3-hydroxy-octanoyl-ACP in the cytosol. 6-methyl-3-oxo-octanoyl-ACPNADP+ oxidoreductase, encoded by g.24411.CDS.2315 or g.24411.CDS.3616.
- 6-methyl-3-hydroxy-octanoyl-ACP → H2O + 6-methyl-trans-oct-2-enoyl-ACP in the cytosol. 6-methyl-3-hydroxy-octanoyl-ACP hydro-lyase, encoded by unknown gene.
- H+ + NADH + 6-methyl-trans-oct-2-enoyl-ACP → NAD+ + 6-methyl-octanoyl-ACP in the cytosol. 6-methyl-trans-oct-2-enoyl-ACPNAD+ oxidoreductase (A-specific), encoded by g.24411.CDS.781.
- H+ + Malonyl-[acyl-carrier protein] + 6-methyl-octanoyl-ACP → acyl carrier protein + CO2 + 8-methyl-3-oxo-decanoyl-ACP in the cytosol. 6-methyl-octanoyl-ACPmalonyl-[acyl-carrier-protein] C-acyltransferase (decarboxylating), encoded by g.24411.CDS.2581 and g.24411.CDS.2234.
- H+ + NADPH + 8-methyl-3-oxo-decanoyl-ACP ⇌ NADP+ + 8-methyl-3-hydroxy-decanoyl-ACP in the cytosol. 8-methyl-3-oxo-decanoyl-ACPNADP+ oxidoreductase, encoded by g.24411.CDS.2315 or g.24411.CDS.3616.
- 8-methyl-3-hydroxy-decanoyl-ACP → H2O + 8-methyl-trans-dec-2-enoyl-ACP in the cytosol. 8-methyl-3-hydroxy-decanoyl-ACP hydro-lyase, encoded by unknown gene.
- H+ + NADH + 8-methyl-trans-dec-2-enoyl-ACP → NAD+ + 8-methyl-decanoyl-ACP in the cytosol. 8-methyl-trans-dec-2-enoyl-ACPNAD+ oxidoreductase (A-specific), encoded by g.24411.CDS.781.
- H+ + Malonyl-[acyl-carrier protein] + 8-methyl-decanoyl-ACP → acyl carrier protein + CO2 + 10-methyl-3-oxo-dodecanoyl-ACP in the cytosol. 8-methyl-decanoyl-ACPmalonyl-[acyl-carrier-protein] C-acyltransferase (decarboxylating), encoded by g.24411.CDS.2234 and g.24411.CDS.2581.
- H+ + NADPH + 10-methyl-3-oxo-dodecanoyl-ACP ⇌ NADP+ + 10-methyl-3-hydroxy-dodecanoyl-ACP in the cytosol. 10-methyl-3-oxo-dodecanoyl-ACPNADP+ oxidoreductase, encoded by g.24411.CDS.2315 or g.24411.CDS.3616.
- 10-methyl-3-hydroxy-dodecanoyl-ACP → H2O + 10-methyl-trans-dodec-2-enoyl-ACP in the cytosol. 10-methyl-3-hydroxy-dodecanoyl-ACP hydro-lyase, encoded by unknown gene.
- H+ + NADH + 10-methyl-trans-dodec-2-enoyl-ACP → NAD+ + 10-methyl-dodecanoyl-ACP in the cytosol. 10-methyl-trans-dodec-2-enoyl-ACPNAD+ oxidoreductase (A-specific), encoded by g.24411.CDS.781.
- H+ + Malonyl-[acyl-carrier protein] + 10-methyl-dodecanoyl-ACP → acyl carrier protein + CO2 + 12-methyl-3-oxo-tetra-decanoyl-ACP in the cytosol. 10-methyl-dodecanoyl-ACPmalonyl-[acyl-carrier-protein] C-acyltransferase (decarboxylating), encoded by g.24411.CDS.2581 and g.24411.CDS.2234.
- H+ + NADPH + 12-methyl-3-oxo-tetra-decanoyl-ACP ⇌ NADP+ + 12-methyl-3-hydroxy-tetra-decanoyl-ACP in the cytosol. 12-methyl-3-oxo-tetra-decanoyl-ACPNADP+ oxidoreductase, encoded by g.24411.CDS.2315 or g.24411.CDS.3616.
- 12-methyl-3-hydroxy-tetra-decanoyl-ACP → H2O + 12-methyl-trans-tetra-dec-2-enoyl-ACP in the cytosol. 12-methyl-3-hydroxy-tetra-decanoyl-ACP hydro-lyase, encoded by unknown gene.
- H+ + NADH + 12-methyl-trans-tetra-dec-2-enoyl-ACP → NAD+ + 12-methyl-tetra-decanoyl-ACP in the cytosol. 12-methyl-trans-tetra-dec-2-enoyl-ACPNAD+ oxidoreductase (A-specific), encoded by g.24411.CDS.781.
- H+ + Malonyl-[acyl-carrier protein] + 12-methyl-tetra-decanoyl-ACP → acyl carrier protein + CO2 + 14-methyl-3-oxo-hexa-decanoyl-ACP in the cytosol. 12-methyl-tetra-decanoyl-ACPmalonyl-[acyl-carrier-protein] C-acyltransferase (decarboxylating), encoded by g.24411.CDS.2234 and g.24411.CDS.2581.
- H+ + NADPH + 14-methyl-3-oxo-hexa-decanoyl-ACP ⇌ NADP+ + 14-methyl-3-hydroxy-hexa-decanoyl-ACP in the cytosol. 14-methyl-3-oxo-hexa-decanoyl-ACPNADP+ oxidoreductase, encoded by g.24411.CDS.3616 or g.24411.CDS.2315.
- 14-methyl-3-hydroxy-hexa-decanoyl-ACP → H2O + 14-methyl-trans-hexa-dec-2-enoyl-ACP in the cytosol. 14-methyl-3-hydroxy-hexa-decanoyl-ACP hydro-lyase, encoded by unknown gene.
- H+ + NADH + 14-methyl-trans-hexa-dec-2-enoyl-ACP → NAD+ + 14-methyl-hexa-decanoyl-ACP in the cytosol. 14-methyl-trans-hexa-dec-2-enoyl-ACPNAD+ oxidoreductase (A-specific), encoded by g.24411.CDS.781.
- H+ + NADH + 10-methyl-trans-undec-2-enoyl-ACP → NAD+ + 10-methyl-undecanoyl-ACP in the cytosol. 10-methyl-trans-undec-2-enoyl-ACPNAD+ oxidoreductase (A-specific), encoded by g.24411.CDS.781.
- H+ + Malonyl-[acyl-carrier protein] + 10-methyl-undecanoyl-ACP → acyl carrier protein + CO2 + 12-methyl-3-oxo-tridecanoyl-ACP in the cytosol. 10-methyl-undecanoyl-ACPmalonyl-[acyl-carrier-protein] C-acyltransferase (decarboxylating), encoded by g.24411.CDS.2581 and g.24411.CDS.2234.
- H+ + NADPH + 12-methyl-3-oxo-tridecanoyl-ACP ⇌ NADP+ + 12-methyl-3-hydroxy-tridecanoyl-ACP in the cytosol. 12-methyl-3-oxo-tridecanoyl-ACPNADP+ oxidoreductase, encoded by g.24411.CDS.3616 or g.24411.CDS.2315.
- H+ + NADH + 12-methyl-trans-tridec-2-enoyl-ACP → NAD+ + 12-methyl-tridecanoyl-ACP in the cytosol. 12-methyl-trans-tridec-2-enoyl-ACPNAD+ oxidoreductase (A-specific), encoded by g.24411.CDS.781.
- H+ + Malonyl-[acyl-carrier protein] + 12-methyl-tridecanoyl-ACP → acyl carrier protein + CO2 + 14-methyl-3-oxo-pentadecanoyl-ACP in the cytosol. 12-methyl-tridecanoyl-ACPmalonyl-[acyl-carrier-protein] C-acyltransferase (decarboxylating), encoded by g.24411.CDS.2234 and g.24411.CDS.2581.
- H+ + NADPH + 14-methyl-3-oxo-pentadecanoyl-ACP ⇌ NADP+ + 14-methyl-3-hydroxy-pentadecanoyl-ACP in the cytosol. 14-methyl-3-oxo-pentadecanoyl-ACPNADP+ oxidoreductase, encoded by g.24411.CDS.2315 or g.24411.CDS.3616.
- H+ + NADH + 14-methyl-trans-pentadec-2-enoyl-ACP → NAD+ + 14-methyl-pentadecanoyl-ACP in the cytosol. 14-methyl-trans-pentadec-2-enoyl-ACPNAD+ oxidoreductase (A-specific), encoded by g.24411.CDS.781.
- H+ + NADH + 4-methyl-trans-pent-2-enoyl-ACP → NAD+ + 4-methyl-pentanoyl-ACP in the cytosol. 4-methyl-trans-pent-2-enoyl-ACPNAD+ oxidoreductase (A-specific), encoded by g.24411.CDS.781.
- H+ + Malonyl-[acyl-carrier protein] + 4-methyl-pentanoyl-ACP → acyl carrier protein + CO2 + 6-methyl-3-oxo-heptanoyl-ACP in the cytosol. 4-methyl-pentanoyl-ACPmalonyl-[acyl-carrier-protein] C-acyltransferase (decarboxylating), encoded by g.24411.CDS.2234 and g.24411.CDS.2581.
- H+ + NADPH + 6-methyl-3-oxo-heptanoyl-ACP ⇌ NADP+ + 6-methyl-3-hydroxy-heptanoyl-ACP in the cytosol. 6-methyl-3-oxo-heptanoyl-ACPNADP+ oxidoreductase, encoded by g.24411.CDS.3616 or g.24411.CDS.2315.
- H+ + NADH + 6-methyl-trans-hept-2-enoyl-ACP → NAD+ + 6-methyl-heptanoyl-ACP in the cytosol. 6-methyl-trans-hept-2-enoyl-ACPNAD+ oxidoreductase (A-specific), encoded by g.24411.CDS.781.
- H+ + Malonyl-[acyl-carrier protein] + 6-methyl-heptanoyl-ACP → acyl carrier protein + CO2 + 8-methyl-3-oxo-nonanoyl-ACP in the cytosol. 6-methyl-heptanoyl-ACPmalonyl-[acyl-carrier-protein] C-acyltransferase (decarboxylating), encoded by g.24411.CDS.2234 and g.24411.CDS.2581.
- H+ + NADPH + 8-methyl-3-oxo-nonanoyl-ACP ⇌ NADP+ + 8-methyl-3-hydroxy-nonanoyl-ACP in the cytosol. 8-methyl-3-oxo-nonanoyl-ACPNADP+ oxidoreductase, encoded by g.24411.CDS.3616 or g.24411.CDS.2315.
- H+ + NADH + 8-methyl-trans-non-2-enoyl-ACP → NAD+ + 8-methyl-nonanoyl-ACP in the cytosol. 8-methyl-trans-non-2-enoyl-ACPNAD+ oxidoreductase (A-specific), encoded by g.24411.CDS.781.
- H+ + Malonyl-[acyl-carrier protein] + 8-methyl-nonanoyl-ACP → acyl carrier protein + CO2 + 10-methyl-3-oxo-undecanoyl-ACP in the cytosol. 8-methyl-nonanoyl-ACPmalonyl-[acyl-carrier-protein] C-acyltransferase (decarboxylating), encoded by g.24411.CDS.2234 and g.24411.CDS.2581.
- H+ + NADPH + 10-methyl-3-oxo-undecanoyl-ACP ⇌ NADP+ + 10-methyl-3-hydroxy-undecanoyl-ACP in the cytosol. 10-methyl-3-oxo-undecanoyl-ACPNADP+ oxidoreductase, encoded by g.24411.CDS.2315 or g.24411.CDS.3616.
- H2O + 2-Methylprop-2-enoyl-CoA → (S)-3-Hydroxyisobutyryl-CoA in the cytosol. 3-hydroxyacyl-CoA dehydratase (3-hydroxyisobutyryl-CoA) (EC 4.2.1.17), encoded by g.24411.CDS.3335 or g.24411.CDS.751.
- H2O + 2-methylcrotonoyl-CoA(4-) ⇌ (2S,3S)-3-hydroxy-2-methylbutanoyl-CoA(4-) in the cytosol. 2-Methylprop-2-enoyl-CoA (2-Methylbut-2-enoyl-CoA), encoded by g.24411.CDS.751 or g.24411.CDS.3335.
- NAD+ + (2S,3S)-3-hydroxy-2-methylbutanoyl-CoA(4-) ⇌ H+ + NADH + 2-methylacetoacetyl-CoA(4-) in the cytosol. 3-hydroxyacyl-CoA dehydrogenase (2-Methylacetoacetyl-CoA) (EC 1.1.1.178, 1.1.1.35), encoded by (unknown gene and (g.24411.CDS.3335 or g.24411.CDS.751)) or (g.24411.CDS.751 or g.24411.CDS.3335).
- H+ + NADH + Acetoacetyl-CoA ⇌ NAD+ + (S)-3-hydroxybutanoyl-CoA(4-) in the cytosol. 3-hydroxyacyl-CoA dehydrogenase (acetoacetyl-CoA) (EC 1.1.1.35), encoded by (unknown gene and (g.24411.CDS.751 or g.24411.CDS.3335)) or (g.24411.CDS.751 or g.24411.CDS.3335).
- (S)-3-hydroxybutanoyl-CoA(4-) ⇌ H2O + crotonoyl-CoA(4-) in the cytosol. 3-hydroxyacyl-CoA dehydratase (3-hydroxybutanoyl-CoA) (EC 4.2.1.150, 4.2.1.17, 4.2.1.55), encoded by g.24411.CDS.3335 or g.24411.CDS.751.
- H+ + NADH + 3-Oxohexanoyl-CoA ⇌ NAD+ + (S)-3-Hydroxyhexanoyl-CoA in the cytosol. 3-hydroxyacyl-CoA dehydrogenase (3-oxohexanoyl-CoA) (EC 1.1.1.211, 1.1.1.35), encoded by (unknown gene and (g.24411.CDS.751 or g.24411.CDS.3335)) or (g.24411.CDS.3335 or g.24411.CDS.751).
- H+ + NADH + 3-Oxooctanoyl-CoA ⇌ NAD+ + (S)-3-Hydroxyoctanoyl-CoA in the cytosol. 3-hydroxyacyl-CoA dehydrogenase (3-oxooctanoyl-CoA) (EC 1.1.1.211, 1.1.1.35), encoded by (unknown gene and (g.24411.CDS.3335 or g.24411.CDS.751)) or (g.24411.CDS.751 or g.24411.CDS.3335).
- (S)-3-Hydroxyoctanoyl-CoA ⇌ H2O + trans-Oct-2-enoyl-CoA in the cytosol. 3-hydroxyacyl-CoA dehydratase (3-hydroxyoctanoyl-CoA) (EC 4.2.1.17, 4.2.1.74), encoded by g.24411.CDS.3335 or g.24411.CDS.751.
- H+ + NADH + 3-Oxodecanoyl-CoA ⇌ NAD+ + (S)-3-Hydroxydecanoyl-CoA in the cytosol. 3-hydroxyacyl-CoA dehydrogenase (3-oxodecanoyl-CoA) (EC 1.1.1.211, 1.1.1.35), encoded by ((g.24411.CDS.751 or g.24411.CDS.3335) and unknown gene) or (g.24411.CDS.3335 or g.24411.CDS.751).
- (S)-3-Hydroxydecanoyl-CoA ⇌ H2O + trans-Dec-2-enoyl-CoA in the cytosol. 3-hydroxyacyl-CoA dehydratase (3-hydroxydecanoyl-CoA) (EC 4.2.1.17, 4.2.1.74), encoded by g.24411.CDS.3335 or g.24411.CDS.751.
- H+ + NADH + 3-Oxododecanoyl-CoA ⇌ NAD+ + (S)-3-Hydroxydodecanoyl-CoA in the cytosol. 3-hydroxyacyl-CoA dehydrogenase (3-oxododecanoyl-CoA) (EC 1.1.1.211, 1.1.1.35), encoded by ((g.24411.CDS.751 or g.24411.CDS.3335) and unknown gene) or (g.24411.CDS.751 or g.24411.CDS.3335).
- (S)-3-Hydroxydodecanoyl-CoA ⇌ H2O + trans-Dodec-2-enoyl-CoA in the cytosol. 3-hydroxyacyl-CoA dehydratase (3-hydroxydodecanoyl-CoA) (EC 4.2.1.17, 4.2.1.74), encoded by g.24411.CDS.751 or g.24411.CDS.3335.
- H+ + NADH + 3-Oxotetradecanoyl-CoA ⇌ NAD+ + (S)-3-Hydroxytetradecanoyl-CoA in the cytosol. 3-hydroxyacyl-CoA dehydrogenase (3-oxotetradecanoyl-CoA) (EC 1.1.1.211, 1.1.1.35), encoded by (unknown gene and (g.24411.CDS.751 or g.24411.CDS.3335)) or (g.24411.CDS.3335 or g.24411.CDS.751).
- (S)-3-Hydroxytetradecanoyl-CoA ⇌ H2O + trans-Tetradec-2-enoyl-CoA in the cytosol. 3-hydroxyacyl-CoA dehydratase (3-hydroxytetradecanoyl-CoA) (EC 4.2.1.17, 4.2.1.74), encoded by g.24411.CDS.3335 or g.24411.CDS.751.
- H+ + NADH + 3-oxopalmitoyl-CoA(4-) ⇌ NAD+ + (S)-3-Hydroxyhexadecanoyl-CoA in the cytosol. 3-hydroxyacyl-CoA dehydrogenase (3-oxohexadecanoyl-CoA) (EC 1.1.1.211, 1.1.1.35), encoded by ((g.24411.CDS.751 or g.24411.CDS.3335) and unknown gene) or (g.24411.CDS.751 or g.24411.CDS.3335).
- (S)-3-Hydroxyhexadecanoyl-CoA ⇌ H2O + trans-Hexadec-2-enoyl-CoA in the cytosol. 3-hydroxyacyl-CoA dehydratase (3-hydroxyhexadecanoyl-CoA) (EC 4.2.1.17, 4.2.1.74), encoded by g.24411.CDS.3335 or g.24411.CDS.751.
- NAD+ + (3S)-3-Hydroxyadipyl-CoA → H+ + NADH + 3-Oxoadipyl-CoA in the cytosol. 3-hydroxyadipyl-CoA dehydrogenase (NADH) (EC 1.1.1.157, 1.1.1.35), encoded by ((g.24411.CDS.751 or g.24411.CDS.3335) and unknown gene) or (g.24411.CDS.3335 or g.24411.CDS.751).
- H+ + Malonyl-[acyl-carrier protein] + Acetyl-ACP → acyl carrier protein + CO2 + Acetoacetyl-ACP in the cytosol. beta-ketoacyl-ACP synthase (EC 2.3.1.-, 2.3.1.179, 2.3.1.180), encoded by (g.24411.CDS.2581 and g.24411.CDS.2234) or g.24411.CDS.297.
- H+ + NADPH + Acetoacetyl-ACP ⇌ NADP+ + (3R)-3-Hydroxyacyl-[acyl-carrier protein] in the cytosol. 3-oxoacyl-[acyl-carrier-protein] reductase (n-C4:0) (EC 1.1.1.100), encoded by g.24411.CDS.2315 or g.24411.CDS.3616.
- (3R)-3-Hydroxyacyl-[acyl-carrier protein] → H2O + But-2-enoyl-[acyl-carrier protein] in the cytosol. 3-hydroxyacyl-[acyl-carrier-protein] dehydratase (n-C4:0) (EC 4.2.1.58), encoded by g.24411.CDS.664.
- H+ + NADH + But-2-enoyl-[acyl-carrier protein] → NAD+ + Butyryl-ACP (n-C4:0ACP) in the cytosol. enoyl-[acyl-carrier-protein] reductase (NADH) (n-C4:0) (EC 2.3.1.-), encoded by g.24411.CDS.781.
- H+ + Malonyl-[acyl-carrier protein] + Butyryl-ACP (n-C4:0ACP) → acyl carrier protein + CO2 + 3-Oxohexanoyl-[acyl-carrier protein] in the cytosol. 3-oxoacyl-[acyl-carrier-protein] synthase (n-C6:0) (EC 2.3.1.86), encoded by (g.24411.CDS.2581 and g.24411.CDS.2234) or g.24411.CDS.297.
- H+ + NADPH + 3-Oxohexanoyl-[acyl-carrier protein] ⇌ NADP+ + (R)-3-Hydroxyhexanoyl-[acyl-carrier protein] in the cytosol. 3-oxoacyl-[acyl-carrier-protein] reductase (n-C6:0) (EC 1.1.1.100, 2.3.1.-, 2.3.1.85), encoded by g.24411.CDS.2315 or g.24411.CDS.3616.
- (R)-3-Hydroxyhexanoyl-[acyl-carrier protein] → H2O + trans-Hex-2-enoyl-[acyl-carrier protein] in the cytosol. 3-hydroxyacyl-[acyl-carrier-protein] dehydratase (n-C6:0) (EC 2.3.1.-, 2.3.1.85, 2.3.1.86), encoded by g.24411.CDS.664.
- H+ + NADH + trans-Hex-2-enoyl-[acyl-carrier protein] → NAD+ + Hexanoyl-ACP (n-C6:0ACP) in the cytosol. enoyl-[acyl-carrier-protein] reductase (NADH) (n-C6:0) (EC 2.3.1.-), encoded by g.24411.CDS.781.
- H+ + Malonyl-[acyl-carrier protein] + Hexanoyl-ACP (n-C6:0ACP) → acyl carrier protein + CO2 + 3-Oxooctanoyl-[acyl-carrier protein] in the cytosol. 3-oxoacyl-[acyl-carrier-protein] synthase (n-C8:0) (EC 2.3.1.86), encoded by (g.24411.CDS.2234 and g.24411.CDS.2581) or g.24411.CDS.297.
- H+ + NADPH + 3-Oxooctanoyl-[acyl-carrier protein] ⇌ NADP+ + (R)-3-Hydroxyoctanoyl-[acyl-carrier protein] in the cytosol. 3-oxoacyl-[acyl-carrier-protein] reductase (n-C8:0) (EC 1.1.1.100, 2.3.1.-, 2.3.1.85), encoded by g.24411.CDS.2315 or g.24411.CDS.3616.
- (R)-3-Hydroxyoctanoyl-[acyl-carrier protein] → H2O + trans-Oct-2-enoyl-[acyl-carrier protein] in the cytosol. 3-hydroxyacyl-[acyl-carrier-protein] dehydratase (n-C8:0) (EC 2.3.1.-, 2.3.1.85, 2.3.1.86), encoded by g.24411.CDS.664.
- H+ + NADH + trans-Oct-2-enoyl-[acyl-carrier protein] → NAD+ + Octanoyl-ACP (n-C8:0ACP) in the cytosol. enoyl-[acyl-carrier-protein] reductase (NADH) (n-C8:0) (EC 2.3.1.-), encoded by g.24411.CDS.781.
- H+ + Malonyl-[acyl-carrier protein] + Octanoyl-ACP (n-C8:0ACP) → acyl carrier protein + CO2 + 3-Oxodecanoyl-[acyl-carrier protein] in the cytosol. 3-oxoacyl-[acyl-carrier-protein] synthase (n-C10:0) (EC 2.3.1.86), encoded by (g.24411.CDS.2234 and g.24411.CDS.2581) or g.24411.CDS.297.
- H+ + NADPH + 3-Oxodecanoyl-[acyl-carrier protein] ⇌ NADP+ + (R)-3-Hydroxydecanoyl-[acyl-carrier protein] in the cytosol. 3-oxoacyl-[acyl-carrier-protein] reductase (n-C10:0) (EC 1.1.1.100, 2.3.1.-, 2.3.1.85), encoded by g.24411.CDS.2315 or g.24411.CDS.3616.
- (R)-3-Hydroxydecanoyl-[acyl-carrier protein] → H2O + trans-Dec-2-enoyl-[acyl-carrier protein] in the cytosol. 3-hydroxyacyl-[acyl-carrier-protein] dehydratase (n-C10:0) (EC 2.3.1.-, 2.3.1.85, 2.3.1.86), encoded by g.24411.CDS.664 or g.24411.CDS.664.
- H+ + NADH + trans-Dec-2-enoyl-[acyl-carrier protein] → NAD+ + Decanoyl-ACP (n-C10:0ACP) in the cytosol. enoyl-[acyl-carrier-protein] reductase (NADH) (n-C10:0) (EC 2.3.1.-), encoded by g.24411.CDS.781.
- H+ + Malonyl-[acyl-carrier protein] + Decanoyl-ACP (n-C10:0ACP) → acyl carrier protein + CO2 + 3-Oxododecanoyl-[acyl-carrier protein] in the cytosol. 3-oxoacyl-[acyl-carrier-protein] synthase (n-C12:0) (EC 2.3.1.86), encoded by (g.24411.CDS.2234 and g.24411.CDS.2581) or g.24411.CDS.297.
- H+ + NADPH + 3-Oxododecanoyl-[acyl-carrier protein] ⇌ NADP+ + (R)-3-Hydroxydodecanoyl-[acyl-carrier protein] in the cytosol. 3-oxoacyl-[acyl-carrier-protein] reductase (n-C12:0) (EC 1.1.1.100, 2.3.1.-, 2.3.1.85), encoded by g.24411.CDS.3616 or g.24411.CDS.2315.
- (R)-3-Hydroxydodecanoyl-[acyl-carrier protein] → H2O + trans-Dodec-2-enoyl-[acyl-carrier protein] in the cytosol. 3-hydroxyacyl-[acyl-carrier-protein] dehydratase (n-C12:0) (EC 2.3.1.-, 2.3.1.85, 2.3.1.86), encoded by g.24411.CDS.664 or g.24411.CDS.664.
- H+ + NADH + trans-Dodec-2-enoyl-[acyl-carrier protein] → NAD+ + Dodecanoyl-ACP (n-C12:0ACP) in the cytosol. enoyl-[acyl-carrier-protein] reductase (NADH) (n-C12:0) (EC 2.3.1.-), encoded by g.24411.CDS.781.

Subsystem: Fatty acid synthesis